Phosphatidylethanolamine Biosynthesis PE(18:3(6Z,9Z,12Z)/20:3(8Z,11Z,14Z)) (SMP0082468, PW083486)

Organism: Bos taurus
Category: Metabolite Pathway / Metabolic
Propagated by homology from SMP0015332

Description
Phosphatidylethanolamines (PE) are a class of phospholipids that incorporate a phosphoric acid headgroup into a diacylglycerol backbone. They are the second most abundant phospholipid in eukaryotic cell membranes, and contrary to phosphatidylcholine, it is concentrated with phosphatidylserine in the cell membrane's inner leaflet. In the visualization, all enzymes that are dark green in colour are membrane-localized. The first pathway synthesizes phosphatidylethanolamine from ethanolamine via the Kennedy pathway. First, the cytosol-localized enzyme choline/ethanolamine kinase catalyzes the conversion of choline into phosphocholine. Second, choline-phosphate cytidylyltransferase, localized to the endoplasmic reticulum membrane, catalyzes the conversion of phosphocholine to CDP-choline. Last, choline/ethanolaminephosphotransferase catalyzes phosphatidylcholine biosynthesis from CDP-choline. It requires either magnesium or manganese ions as cofactors. Phosphatidylethanolamine is also synthesized from phosphatidylserine at the mitochondrial inner membrane by phosphatidylserine decarboxylase. Phosphatidylserine, itself, is synthesized using a base-exchange reaction with phosphatidylcholine. This reaction is catalyzed by phosphatidylserine synthase which is located in the endoplasmic reticulum membrane.

Reactions
1. L-Serine + PC(18:3(6Z,9Z,12Z)/20:3(8Z,11Z,14Z)) => PS(18:3(6Z,9Z,12Z)/20:3(8Z,11Z,14Z)) + Choline; catalysed by Phosphatidylserine synthase 1 (PTDSS1); EC 2.7.8.-
2. Transport: PS(18:3(6Z,9Z,12Z)/20:3(8Z,11Z,14Z)) [Endoplasmic Reticulum Membrane] => PS(18:3(6Z,9Z,12Z)/20:3(8Z,11Z,14Z)) [Mitochondrial Inner Membrane]
3. PS(18:3(6Z,9Z,12Z)/20:3(8Z,11Z,14Z)) => Carbon dioxide + PE(18:3(6Z,9Z,12Z)/20:3(8Z,11Z,14Z)); catalysed by Phosphatidylserine decarboxylase proenzyme, mitochondrial (PISD)
4. Transport: PE(18:3(6Z,9Z,12Z)/20:3(8Z,11Z,14Z)) [Endoplasmic Reticulum Membrane] => PE(18:3(6Z,9Z,12Z)/20:3(8Z,11Z,14Z)) [Mitochondrial Inner Membrane]
5. Ethanolamine + Adenosine triphosphate => Adenosine diphosphate + Hydrogen Ion + O-Phosphoethanolamine; catalysed by Choline kinase alpha (CHKA); EC 2.7.1.82
6. Cytidine triphosphate + O-Phosphoethanolamine => CDP-Ethanolamine + Pyrophosphate; catalysed by Ethanolamine-phosphate cytidylyltransferase (PCYT2); EC 2.7.7.14
7. CDP-Ethanolamine + DG(18:3(6Z,9Z,12Z)/20:3(8Z,11Z,14Z)/0:0) => Cytidine monophosphate + PE(18:3(6Z,9Z,12Z)/20:3(8Z,11Z,14Z)); catalysed by Ethanolaminephosphotransferase 1 (SELENOI)

Linked pathways
Phosphatidylcholine Biosynthesis via PC(18:3(6Z,9Z,12Z)/20:3(8Z,11Z,14Z))

Proteins
Phosphatidylserine decarboxylase proenzyme, mitochondrial (PISD, Q58DH2); Ethanolamine-phosphate cytidylyltransferase (PCYT2, Q5EA75); Choline kinase alpha (CHKA, F1MI39); Phosphatidylserine synthase 1 (PTDSS1, Q2KHY9); Ethanolaminephosphotransferase 1 (SELENOI, Q17QM4)

Metabolites
Adenosine diphosphate; Adenosine triphosphate; CDP-Ethanolamine; Carbon dioxide; Choline; Cytidine monophosphate; Cytidine triphosphate; DG(18:3(6Z,9Z,12Z)/20:3(8Z,11Z,14Z)/0:0); Ethanolamine; Hydrogen Ion; L-Serine; O-Phosphoethanolamine; PC(18:3(6Z,9Z,12Z)/20:3(8Z,11Z,14Z)); PE(18:3(6Z,9Z,12Z)/20:3(8Z,11Z,14Z)); PS(18:3(6Z,9Z,12Z)/20:3(8Z,11Z,14Z)); Pyrophosphate

References
PMID 19393038, PMID 16305752, PMID 6859873